One subsystem of SRR9219915.asm1 (Gibbons-Lab/2021_microbiome_course_data), a genome-scale metabolic model of an organism or community that the file does not name: 5 reactions and 4 genes.
The model file names no subsystems; reactions are grouped by the subsystem or pathway that their identifiers have in BiGG, VMH, KEGG or MetaCyc, so a group may be only a fragment of its pathway.

1. A6PAG2
   ATP + Beta D-Galactose → ADP + D-Galactose 6-phosphate + H+  (cytosol)

2. ABFPT2
   ATP + Beta-D-fructose → ADP + D-Fructose 6-phosphate + H+  (cytosol)

3. D Fructose 1 phosphate D glyceraldehyde 3 phosphate lyase, EC 4.1.2.13
   D-Fructose 1-phosphate ⇌ Dihydroxyacetone phosphate + D-Glyceraldehyde  (cytosol)
   Genes: k141_17_59

4. Mannose 1 phosphate guanylyltransferase, EC 2.7.7.13
   GTP + H+ + D-Mannose 1-phosphate → GDP-D-mannose + Diphosphate  (cytosol)
   Genes: k141_27_287

5. D sorbitol dehydrogenase  D fructose producing, EC 1.1.1.14, 1.1.1.15
   NAD+ + D-Sorbitol → D-Fructose + H+ + NADH  (cytosol)
   Genes: k141_17_341 or k141_27_188

Subsystem: Fructose and mannose metabolism